Path2Models BMID000000142034: Glycerolipid metabolism
Organism: Pseudomonas putida (strain W619)
15 reactions and 24 genes.
The model assigns no subsystems; reactions are grouped by the KEGG pathway of their KEGG reaction, so a group may be only a fragment of its pathway. Arrows are two-way because the pipeline did not curate directions.

- H(+) + 3-phospho-D-glycerate + ADP ⇌ D-glycerate + ATP in the intracellular. ATP:(R)-glycerate 3-phosphotransferase (EC 2.7.1.31), encoded by PputW619_2690 or MetaCyc_GHHJ_2734_MONOMER. KEGG R01514.
- H2O + D-glyceraldehyde + NAD(+) ⇌ 2 H(+) + NADH(2-) + D-glycerate in the intracellular. D-Glyceraldehyde:NAD+ oxidoreductase (EC 1.2.1.3), encoded by PputW619_0213 or PputW619_0597 or PputW619_2290 or MetaCyc_GHHJ_2990_MONOMER. KEGG R01752.
- H(+) + NADH(2-) + glycerone ⇌ NAD(+) + alditol in the intracellular. glycerol:NAD+ 2-oxidoreductase (EC 1.1.1.1, 1.1.1.14, 1.1.1.287, 1.1.1.6, 1.1.99.22), encoded by PputW619_1690 or MetaCyc_GHHJ_1729_MONOMER. KEGG R01034.
- H(+) + sn-glycerol 3-phosphate(2-) + ADP ⇌ ATP + alditol in the intracellular. ATP:glycerol 3-phosphotransferase (EC 2.7.1.30), encoded by PputW619_1104 or MetaCyc_GHHJ_1116_MONOMER. KEGG R00847.
- H(+) + glycerone + NADPH ⇌ NADP(+) + alditol in the intracellular. glycerol:NADP+ 2-oxidoreductase (glycerone-forming) (EC 1.1.1.-, 1.1.1.156), encoded by PputW619_1690. KEGG R01039.
- H2O + sn-glycerol 3-phosphate(2-) ⇌ alditol + phosphate in the intracellular. sn-glycerol-3-phosphate phosphohydrolase (EC 3.1.3.21), encoded by PputW619_1104. KEGG R00841.
- H2O + a monoacylglycerol ⇌ H(+) + fatty acid anion + alditol in the intracellular. 1-acylglycerol acylhydrolase (EC 3.1.1.23, 3.1.1.79), no gene assigned. KEGG R01351, R07293.
- H2O + a triacylglycerol ⇌ H(+) + 1,2-diacyl-sn-glycerol + fatty acid anion in the intracellular. triacylglycerol acylhydrolase (EC 3.1.1.3, 3.1.1.34, 3.1.1.79), encoded by PputW619_4646 or MetaCyc_GHHJ_3733_MONOMER. KEGG R01369, R02250.
- H2O + 1,2-diacyl-sn-glycerol ⇌ H(+) + a monoacylglycerol + fatty acid anion in the intracellular. 1,2-diacyl-sn-glycerol acylhydrolase (EC 3.1.1.-, 3.1.1.3, 3.1.1.79), encoded by PputW619_4646. KEGG R02687, R05209.
- H(+) + a 1,2-diacylglycerol-3-phosphate + ADP ⇌ ATP + 1,2-diacyl-sn-glycerol in the intracellular. ATP:1,2-diacylglycerol 3-phosphotransferase (EC 2.7.1.107), encoded by PputW619_4023 or MetaCyc_GHHJ_4085_MONOMER. KEGG R02240.
- 1,2-diacyl-sn-glycerol + phosphate ⇌ a 1,2-diacylglycerol-3-phosphate + H2O in the intracellular. 1,2-diacyl-sn-glycerol 3-phosphate phosphohydrolase (EC 3.1.3.4, 3.1.3.81), encoded by PputW619_4023. KEGG R02239.
- a 1,2-diacylglycerol-3-phosphate + CoA ⇌ 1-acyl-sn-glycerol 3-phosphate + acyl-CoA in the intracellular. acyl-CoA:1-acyl-sn-glycerol-3-phosphate 2-O-acyltransferase (EC 2.3.1.51), encoded by PputW619_0077 or PputW619_0989 or PputW619_1453 or MetaCyc_GHHJ_1474_MONOMER. KEGG R02241.
- CoA + 1-acyl-sn-glycerol 3-phosphate ⇌ acyl-CoA + sn-glycerol 3-phosphate(2-) in the intracellular. acyl-CoA:sn-glycerol-3-phosphate 1-O-acyltransferase (EC 2.3.1.15), encoded by PputW619_1523 or PputW619_4098 or PputW619_4811 or MetaCyc_GHHJ_1550_MONOMER or MetaCyc_GHHJ_4893_MONOMER or MetaCyc_GHHJ_4160_MONOMER. KEGG R00851.
- CoA + a triacylglycerol ⇌ acyl-CoA + 1,2-diacyl-sn-glycerol in the intracellular. acyl-CoA:1,2-diacyl-sn-glycerol O-acyltransferase (EC 2.3.1.20), encoded by PputW619_4646. KEGG R02251.
- H(+) + ADP + glycerone phosphate ⇌ ATP + glycerone in the intracellular. ATP:glycerone phosphotransferase (EC 2.7.1.29), no gene assigned. KEGG R01011.